Vitamin A metabolism in Campylobacter jejuni subsp jejuni D2600
Subsystem of AGORA2 Campylobacter jejuni subsp jejuni D2600, a genome-scale metabolic model of Campylobacter jejuni subsp jejuni D2600, version 2.01. It holds 4 reactions and 5 genes.

1. Retinol Dehydrogenase (All-Trans), EC 1.1.1.1, 1.1.1.105
   NAD+ + All-trans-Retinol ⇌ H+ + NADH + All-trans-Retinal  (cytosol)
   Genes: KY3_RS03710 or WP_002864264.1
   Rhea 21287; KEGG R02124; MetaNetX MNXR103439

2. Retinol Isomerase (11-Cis), EC 5.2.1.7
   All-trans-Retinol ⇌ 11-cis-retinol  (cytosol)
   Genes: WP_002868483.1
   MetaNetX MNXR104002

3. Long-Chain-Alcohol O-Fatty-Acyltransferase, EC 2.3.1.75, 2.3.1.76, 2.3.1.135
   Palmitoyl-CoA (n-C16:0CoA) + 11-cis-retinol ⇌ 11-Cis-Retinyl-Palmitate + CoA  (cytosol)
   Genes: WP_002858635.1 or KY3_RS03230
   KEGG R08381

4. Acyl-CoA:retinol O-acyltransferase
   Acyl coenzyme A + All-trans-Retinol ⇌ Retinyl Ester + CoA + H+  (cytosol)
   Genes: KY3_RS03230 or WP_002858635.1

Genes: WP_002858635.1, KY3_RS03230, KY3_RS03710, WP_002864264.1, WP_002868483.1